Roseibacterium-elongatum (paromita98/RECONSTRUCTION-OF-GENOME-SCALE-METABOLIC-MODEL): phosphopantothenate biosynthesis I
Organism: Roseicyclus elongatus
4 reactions and 2 genes.

reaction | equation | compartment | EC | gene rule | PMID
rxn01790_c0: (R)-Pantoate:NADP+ 2-oxidoreductase | NADP + Pantoate ⇌ H+ + NADPH + 2-Dehydropantoate | cytosol | 1.1.1.169 | NZ_CP004372_1_307912_308853 | -
rxn02128_c0: ATP:pantothenate 4'-phosphotransferase | ATP + Pantetheine → H+ + ADP + Phosphopantetheine | cytosol | 2.7.1.33 | NZ_CP004372_1_152168_151404 | -
rxn03047_c0: ATP:pantothenate 4'-phosphotransferase | ATP + N-Pantothenoylcysteine → H+ + ADP + (R)-4'-Phosphopantothenoyl-L-cysteine | cytosol | 2.7.1.33 | NZ_CP004372_1_152168_151404 | -
rxn12510_c0: ATP:pantothenate 4'-phosphotransferase | ATP + PAN → H+ + ADP + 4-phosphopantothenate | cytosol | 2.7.1.33 | NZ_CP004372_1_152168_151404 | -